Path2Models BMID000000142787: D-Alanine metabolism
Organism: Listeria monocytogenes serotype 4a (strain L99)
4 reactions and 5 genes.
The model assigns no subsystems; reactions are grouped by the KEGG pathway of their KEGG reaction, so a group may be only a fragment of its pathway. Arrows are two-way because the pipeline did not curate directions.

1. D-alanine:D-alanine ligase (ADP-forming) (MNXR614_i), EC 6.3.2.4
   H(+) + D-alanyl-D-alanine + ADP + phosphate <=> 2 D-alanine zwitterion + ATP  (intracellular)
   Genes: lmo4a_0866
   KEGG R01150

2. D-Alanine:2-oxoglutarate aminotransferase (MNXR629_i), EC 2.6.1.21
   pyruvate + D-glutamate <=> D-alanine zwitterion + 2-oxoglutarate  (intracellular)
   Genes: lmo4a_1679
   KEGG R01148

3. alanine racemase (MNXR626_i), EC 5.1.1.1
   D-alanine zwitterion <=> L-alanine zwitterion  (intracellular)
   Genes: lmo4a_0900
   KEGG R00401

4. D-Alanine:poly(ribitol phosphate) ligase (AMP-forming) (MNXR6700_i), EC 6.1.1.13
   H(+) + diphosphate(3-) + AMP + O-D-alanyl-poly(ribitol phosphate) <=> D-alanine zwitterion + poly(ribitol phosphate) + ATP  (intracellular)
   Genes: lmo4a_0987 or lmo4a_0989
   KEGG R02718

Genes: lmo4a_0866, lmo4a_1679, lmo4a_0900, lmo4a_0987, lmo4a_0989